A KEGG organism pathway
Organism: Rhodococcus sp. JVH1 (Prokaryotes > Bacteria > Actinomycetota > Rhodococcus)
The steps and any description are KEGG's general ones. This genome's genes are matched to them by orthology.
Only part of this genome's gene assignments is listed here.

## Genes
  JVH1_01040: epoxide hydrolase family protein [K21159]
  JVH1_12570: epoxide hydrolase [K21159]

Name of this pathway: Biosynthesis of enediyne antibiotics - Rhodococcus sp. JVH1
KEGG pathway rhoj01059
Class: Metabolism > Metabolism of terpenoids and polyketides
